Path2Models BMID000000142296: Glucosinolate biosynthesis
Organism: Streptococcus suis SS12
3 reactions and 2 genes.
The model assigns no subsystems; reactions are grouped by the KEGG pathway of their KEGG reaction, so a group may be only a fragment of its pathway. Arrows are two-way because the pipeline did not curate directions.

1. L-Valine:2-oxoglutarate aminotransferase, EC 2.6.1.42, 2.6.1.6
   3-methyl-2-oxobutanoate + L-glutamate <-> L-valine zwitterion + 2-oxoglutarate  (intracellular)
   Genes: SSU12_0717 or SSU12_0326

2. L-Isoleucine:2-oxoglutarate aminotransferase, EC 2.6.1.42, 2.6.1.67
   2-oxoglutarate + L-isoleucine zwitterion <-> (S)-3-methyl-2-oxovalerate + L-glutamate  (intracellular)
   Genes: SSU12_0717

3. L-Leucine:2-oxoglutarate aminotransferase, EC 2.6.1.42, 2.6.1.6, 2.6.1.67
   4-methyl-2-oxopentanoate + L-glutamate <-> L-leucine zwitterion + 2-oxoglutarate  (intracellular)
   Genes: SSU12_0717

Genes: SSU12_0717, SSU12_0326